Ether lipid metabolism in Escherichia coli O139:H28 (strain E24377A / ETEC)
Subsystem of Path2Models BMID000000141502, a genome-scale metabolic model of Escherichia coli O139:H28 (strain E24377A / ETEC). It holds 4 reactions and 1 gene.
The model assigns no subsystems; reactions are grouped by the KEGG pathway of their KEGG reaction, so a group may be only a fragment of its pathway. Arrows are two-way because the pipeline did not curate directions.

1. Plasmanylcholine 2-acylhydrolase (MNXR47457_i), EC 3.1.1.4
   1-alkyl-sn-glycero-3-phosphocholine + fatty acid anion ⇌ 2-acyl-1-alkyl-sn-glycero-3-phosphocholine + H2O  (intracellular)
   Genes: EcE24377A_4342

2. Acyl-CoA:1-alkyl-sn-glycero-3-phosphocholine O-acyltransferase (MNXR7814_i), EC 2.3.1.23, 2.3.1.63
   1-alkyl-sn-glycero-3-phosphocholine + acyl-CoA ⇌ CoA + 2-acyl-1-alkyl-sn-glycero-3-phosphocholine  (intracellular)
   Genes: EcE24377A_4342

3. Plasmenylethanolamine 2-acylhydrolase (MNXR36416_i), EC 3.1.1.4
   1-(alk-1-enyl)-sn-glycero-3-phosphoethanolamine + fatty acid anion ⇌ 1-(alk-1-enyl)-2-acyl-sn-glycero-3-phosphoethanolamine + H2O  (intracellular)
   Genes: EcE24377A_4342

4. Acyl-CoA:1-alkenylglycerophosphoethanolamine O-acyltransferase (MNXR26371_i), EC 2.3.1.121
   CoA + 1-(alk-1-enyl)-2-acyl-sn-glycero-3-phosphoethanolamine ⇌ acyl-CoA + 1-(alk-1-enyl)-sn-glycero-3-phosphoethanolamine  (intracellular)
   Genes: EcE24377A_4342